Fatty acid metabolism - Bacteroides caccae
KEGG pathway bcac01212
Organism: Bacteroides caccae (Prokaryotes > Bacteria > Bacteroidota > Bacteroides)
The steps and any description are KEGG's general ones. This genome's genes are matched to them by orthology.
Class: Pathway map

Fatty acid biosynthesis, elongation (module M00083, complete in this genome)
Step 1: Acetyl-[acyl-carrier protein] + Malonyl-[acyl-carrier protein] => Acetoacetyl-[acp]. Acetyl-[acyl-carrier protein] + Malonyl-[acyl-carrier protein] <=> Acetoacetyl-[acp] + CO2 + Acyl-carrier protein (R04355, EC 2.3.1.179). Catalysed by 3-oxoacyl-[acyl-carrier-protein] synthase II: fabF (CGC64_04335).
Step 2: Acetoacetyl-[acp] => (3R)-3-Hydroxybutanoyl-[acyl-carrier protein]. (3R)-3-Hydroxybutanoyl-[acyl-carrier protein] + NADP+ <=> Acetoacetyl-[acp] + NADPH + H+ (R04533, EC 1.1.1.100). Catalysed by 3-oxoacyl-[acyl-carrier protein] reductase: fabG (CGC64_05755).
Step 3: (3R)-3-Hydroxybutanoyl-[acyl-carrier protein] => But-2-enoyl-[acyl-carrier protein]. (3R)-3-Hydroxybutanoyl-[acyl-carrier protein] <=> But-2-enoyl-[acyl-carrier protein] + H2O (R04428, EC 4.2.1.59). Catalysed by UDP-3-O-[3-hydroxymyristoyl] N-acetylglucosamine deacetylase / 3-hydroxyacyl-[acyl-carrier-protein] dehydratase: CGC64_07325.
Step 4: But-2-enoyl-[acyl-carrier protein] => Butyryl-[acp]. Butyryl-[acp] + NAD+ <=> But-2-enoyl-[acyl-carrier protein] + NADH + H+ (R04429, EC 1.3.1.9). Catalysed by enoyl-[acyl-carrier protein] reductase I: CGC64_07250; enoyl-[acyl-carrier protein] reductase II: CGC64_16045. Alternatively: Butyryl-[acp] + NADP+ <=> But-2-enoyl-[acyl-carrier protein] + NADPH + H+ (R04430, EC 1.3.1.10). Catalysed by enoyl-[acyl-carrier protein] reductase I: CGC64_07250.
Step 5: Butyryl-[acp] + Malonyl-[acyl-carrier protein] => 3-Oxohexanoyl-[acp]. Butyryl-[acp] + Malonyl-[acyl-carrier protein] <=> 3-Oxohexanoyl-[acp] + CO2 + Acyl-carrier protein (R04952, EC 2.3.1.179). Catalysed by 3-oxoacyl-[acyl-carrier-protein] synthase II: fabF.
Step 6: 3-Oxohexanoyl-[acp] => (3R)-3-Hydroxyhexanoyl-[acyl-carrier protein]. (3R)-3-Hydroxyhexanoyl-[acyl-carrier protein] + NADP+ <=> 3-Oxohexanoyl-[acp] + NADPH + H+ (R04953, EC 1.1.1.100). Catalysed by 3-oxoacyl-[acyl-carrier protein] reductase: fabG.
Step 7: (3R)-3-Hydroxyhexanoyl-[acyl-carrier protein] => trans-Hex-2-enoyl-[acp]. (3R)-3-Hydroxyhexanoyl-[acyl-carrier protein] <=> trans-Hex-2-enoyl-[acp] + H2O (R04954, EC 4.2.1.59). Catalysed by UDP-3-O-[3-hydroxymyristoyl] N-acetylglucosamine deacetylase / 3-hydroxyacyl-[acyl-carrier-protein] dehydratase: CGC64_07325.
Step 8: trans-Hex-2-enoyl-[acp] => Hexanoyl-[acp]. Hexanoyl-[acp] + NAD+ <=> trans-Hex-2-enoyl-[acp] + NADH + H+ (R04955, EC 1.3.1.9). Catalysed by enoyl-[acyl-carrier protein] reductase I: CGC64_07250; enoyl-[acyl-carrier protein] reductase II: CGC64_16045. Alternatively: Hexanoyl-[acp] + NADP+ <=> trans-Hex-2-enoyl-[acp] + NADPH + H+ (R04956, EC 1.3.1.10). Catalysed by enoyl-[acyl-carrier protein] reductase I: CGC64_07250.
Step 9: Hexanoyl-[acp] + Malonyl-[acyl-carrier protein] => 3-Oxooctanoyl-[acp]. Hexanoyl-[acp] + Malonyl-[acyl-carrier protein] <=> 3-Oxooctanoyl-[acp] + CO2 + Acyl-carrier protein (R04957, EC 2.3.1.179). Catalysed by 3-oxoacyl-[acyl-carrier-protein] synthase II: fabF.
Step 10: 3-Oxooctanoyl-[acp] => (3R)-3-Hydroxyoctanoyl-[acyl-carrier protein]. (3R)-3-Hydroxyoctanoyl-[acyl-carrier protein] + NADP+ <=> 3-Oxooctanoyl-[acp] + NADPH + H+ (R04536, EC 1.1.1.100). Catalysed by 3-oxoacyl-[acyl-carrier protein] reductase: fabG.
Step 11: (3R)-3-Hydroxyoctanoyl-[acyl-carrier protein] => trans-Oct-2-enoyl-[acp]. (3R)-3-Hydroxyoctanoyl-[acyl-carrier protein] <=> trans-Oct-2-enoyl-[acp] + H2O (R04537, EC 4.2.1.59). Catalysed by UDP-3-O-[3-hydroxymyristoyl] N-acetylglucosamine deacetylase / 3-hydroxyacyl-[acyl-carrier-protein] dehydratase: CGC64_07325.
Step 12: trans-Oct-2-enoyl-[acp] => Octanoyl-[acp]. Octanoyl-[acp] + NAD+ <=> trans-Oct-2-enoyl-[acp] + NADH + H+ (R04958, EC 1.3.1.9). Catalysed by enoyl-[acyl-carrier protein] reductase I: CGC64_07250; enoyl-[acyl-carrier protein] reductase II: CGC64_16045. Alternatively: Octanoyl-[acp] + NADP+ <=> trans-Oct-2-enoyl-[acp] + NADPH + H+ (R04959, EC 1.3.1.10). Catalysed by enoyl-[acyl-carrier protein] reductase I: CGC64_07250.
Step 13: Octanoyl-[acp] + Malonyl-[acyl-carrier protein] => 3-Oxodecanoyl-[acp]. Octanoyl-[acp] + Malonyl-[acyl-carrier protein] <=> 3-Oxodecanoyl-[acp] + CO2 + Acyl-carrier protein (R04960, EC 2.3.1.179). Catalysed by 3-oxoacyl-[acyl-carrier-protein] synthase II: fabF.
Step 14: 3-Oxodecanoyl-[acp] => (3R)-3-Hydroxydecanoyl-[acyl-carrier protein]. (3R)-3-Hydroxydecanoyl-[acyl-carrier protein] + NADP+ <=> 3-Oxodecanoyl-[acp] + NADPH (R04534, EC 1.1.1.100). Catalysed by 3-oxoacyl-[acyl-carrier protein] reductase: fabG.
Step 15: (3R)-3-Hydroxydecanoyl-[acyl-carrier protein] => trans-Dec-2-enoyl-[acp]. (3R)-3-Hydroxydecanoyl-[acyl-carrier protein] <=> trans-Dec-2-enoyl-[acp] + H2O (R04535, EC 4.2.1.59). Catalysed by UDP-3-O-[3-hydroxymyristoyl] N-acetylglucosamine deacetylase / 3-hydroxyacyl-[acyl-carrier-protein] dehydratase: CGC64_07325.
Step 16: trans-Dec-2-enoyl-[acp] => Decanoyl-[acp]. Decanoyl-[acp] + NAD+ <=> trans-Dec-2-enoyl-[acp] + NADH + H+ (R04961, EC 1.3.1.9). Catalysed by enoyl-[acyl-carrier protein] reductase I: CGC64_07250; enoyl-[acyl-carrier protein] reductase II: CGC64_16045. Alternatively: Decanoyl-[acp] + NADP+ <=> trans-Dec-2-enoyl-[acp] + NADPH + H+ (R04962, EC 1.3.1.10). Catalysed by enoyl-[acyl-carrier protein] reductase I: CGC64_07250.
Step 17: Decanoyl-[acp] + Malonyl-[acyl-carrier protein] => 3-Oxododecanoyl-[acp]. Decanoyl-[acp] + Malonyl-[acyl-carrier protein] <=> 3-Oxododecanoyl-[acp] + CO2 + Acyl-carrier protein (R04963, EC 2.3.1.179). Catalysed by 3-oxoacyl-[acyl-carrier-protein] synthase II: fabF.
Step 18: 3-Oxododecanoyl-[acp] => (3R)-3-Hydroxydodecanoyl-[acyl-carrier protein]. (3R)-3-Hydroxydodecanoyl-[acyl-carrier protein] + NADP+ <=> 3-Oxododecanoyl-[acp] + NADPH + H+ (R04964, EC 1.1.1.100). Catalysed by 3-oxoacyl-[acyl-carrier protein] reductase: fabG.
Step 19: (3R)-3-Hydroxydodecanoyl-[acyl-carrier protein] => trans-Dodec-2-enoyl-[acp]. (3R)-3-Hydroxydodecanoyl-[acyl-carrier protein] <=> trans-Dodec-2-enoyl-[acp] + H2O (R04965, EC 4.2.1.59). Catalysed by UDP-3-O-[3-hydroxymyristoyl] N-acetylglucosamine deacetylase / 3-hydroxyacyl-[acyl-carrier-protein] dehydratase: CGC64_07325.
Step 20: trans-Dodec-2-enoyl-[acp] => Dodecanoyl-[acyl-carrier protein]. Dodecanoyl-[acyl-carrier protein] + NAD+ <=> trans-Dodec-2-enoyl-[acp] + NADH + H+ (R04724, EC 1.3.1.9). Catalysed by enoyl-[acyl-carrier protein] reductase I: CGC64_07250; enoyl-[acyl-carrier protein] reductase II: CGC64_16045. Alternatively: Dodecanoyl-[acyl-carrier protein] + NADP+ <=> trans-Dodec-2-enoyl-[acp] + NADPH + H+ (R04725, EC 1.3.1.10). Catalysed by enoyl-[acyl-carrier protein] reductase I: CGC64_07250.
Step 21: Dodecanoyl-[acyl-carrier protein] + Malonyl-[acyl-carrier protein] => 3-Oxotetradecanoyl-[acp]. Dodecanoyl-[acyl-carrier protein] + Malonyl-[acyl-carrier protein] <=> 3-Oxotetradecanoyl-[acp] + CO2 + Acyl-carrier protein (R04726, EC 2.3.1.179). Catalysed by 3-oxoacyl-[acyl-carrier-protein] synthase II: fabF.
Step 22: 3-Oxotetradecanoyl-[acp] => (3R)-3-Hydroxytetradecanoyl-[acyl-carrier protein]. (3R)-3-Hydroxytetradecanoyl-[acyl-carrier protein] + NADP+ <=> 3-Oxotetradecanoyl-[acp] + NADPH + H+ (R04566, EC 1.1.1.100). Catalysed by 3-oxoacyl-[acyl-carrier protein] reductase: fabG.
Step 23: (3R)-3-Hydroxytetradecanoyl-[acyl-carrier protein] => trans-Tetradec-2-enoyl-[acp]. (3R)-3-Hydroxytetradecanoyl-[acyl-carrier protein] <=> trans-Tetradec-2-enoyl-[acp] + H2O (R04568, EC 4.2.1.59). Catalysed by UDP-3-O-[3-hydroxymyristoyl] N-acetylglucosamine deacetylase / 3-hydroxyacyl-[acyl-carrier-protein] dehydratase: CGC64_07325.
Step 24: trans-Tetradec-2-enoyl-[acp] => Tetradecanoyl-[acp]. Tetradecanoyl-[acp] + NAD+ <=> trans-Tetradec-2-enoyl-[acp] + NADH + H+ (R04966, EC 1.3.1.9). Catalysed by enoyl-[acyl-carrier protein] reductase I: CGC64_07250; enoyl-[acyl-carrier protein] reductase II: CGC64_16045. Alternatively: Tetradecanoyl-[acp] + NADP+ <=> trans-Tetradec-2-enoyl-[acp] + NADPH + H+ (R04967, EC 1.3.1.10). Catalysed by enoyl-[acyl-carrier protein] reductase I: CGC64_07250.
Step 25: Tetradecanoyl-[acp] + Malonyl-[acyl-carrier protein] => 3-Oxohexadecanoyl-[acp]. Tetradecanoyl-[acp] + Malonyl-[acyl-carrier protein] <=> 3-Oxohexadecanoyl-[acp] + CO2 + Acyl-carrier protein (R04968, EC 2.3.1.179). Catalysed by 3-oxoacyl-[acyl-carrier-protein] synthase II: fabF.
Step 26: 3-Oxohexadecanoyl-[acp] => (3R)-3-Hydroxypalmitoyl-[acyl-carrier protein]. (3R)-3-Hydroxypalmitoyl-[acyl-carrier protein] + NADP+ <=> 3-Oxohexadecanoyl-[acp] + NADPH + H+ (R04543, EC 1.1.1.100). Catalysed by 3-oxoacyl-[acyl-carrier protein] reductase: fabG.
Step 27: (3R)-3-Hydroxypalmitoyl-[acyl-carrier protein] => trans-Hexadec-2-enoyl-[acp]. (3R)-3-Hydroxypalmitoyl-[acyl-carrier protein] <=> trans-Hexadec-2-enoyl-[acp] + H2O (R04544, EC 4.2.1.59). Catalysed by UDP-3-O-[3-hydroxymyristoyl] N-acetylglucosamine deacetylase / 3-hydroxyacyl-[acyl-carrier-protein] dehydratase: CGC64_07325.
Step 28: trans-Hexadec-2-enoyl-[acp] => Hexadecanoyl-[acp]. Hexadecanoyl-[acp] + NAD+ <=> trans-Hexadec-2-enoyl-[acp] + NADH + H+ (R04969, EC 1.3.1.9). Catalysed by enoyl-[acyl-carrier protein] reductase I: CGC64_07250; enoyl-[acyl-carrier protein] reductase II: CGC64_16045. Alternatively: Hexadecanoyl-[acp] + NADP+ <=> trans-Hexadec-2-enoyl-[acp] + NADPH + H+ (R04970, EC 1.3.1.10). Catalysed by enoyl-[acyl-carrier protein] reductase I: CGC64_07250.

Fatty acid biosynthesis, initiation (module M00082, partly present)
Step 1: Acetyl-CoA => Malonyl-CoA. ATP + Acetyl-CoA + HCO3- <=> ADP + Orthophosphate + Malonyl-CoA (R00742, EC 6.4.1.2). Catalysed by acetyl-CoA carboxylase, biotin carboxylase subunit: accC (CGC64_15550), accC (CGC64_17625).
Step 2: Malonyl-CoA => Malonyl-[acyl-carrier protein]. Malonyl-CoA + Acyl-carrier protein <=> CoA + Malonyl-[acyl-carrier protein] (R01626, EC 2.3.1.39). Catalysed by [acyl-carrier-protein] S-malonyltransferase: fabD (CGC64_13290).
Step 3: From the substrate of step 1: Acetyl-CoA => Acetyl-[acyl-carrier protein]. Reaction R01624. No gene is listed for this step.
Step 4: Acetyl-[acyl-carrier protein] + Malonyl-[acyl-carrier protein] => Acetoacetyl-[acp]. Reaction R04355 (fabF), as in step 1 of module M00083.
  Alternative to steps 3-4: Acetyl-CoA + Malonyl-[acyl-carrier protein] => Acetoacetyl-[acp]. Acetyl-CoA + Malonyl-[acyl-carrier protein] <=> Acetoacetyl-[acp] + CoA + CO2 (R10707, EC 2.3.1.180). Catalysed by 3-oxoacyl-[acyl-carrier-protein] synthase III: CGC64_05940, CGC64_11785.

Further reactions
  Hexadecanoic acid => Palmitoyl-CoA. ATP + Hexadecanoic acid + CoA <=> AMP + Palmitoyl-CoA + Diphosphate (R01280, EC 6.2.1.3). Catalysed by long-chain-fatty-acid---CoA ligase: CGC64_00050, CGC64_05010, CGC64_11300, CGC64_12480.
  Hexadecanoyl-[acp] => 3-Oxostearoyl-[acp]. Hexadecanoyl-[acp] + Malonyl-[acyl-carrier protein] <=> 3-Oxostearoyl-[acp] + Acyl-carrier protein + CO2 (R07762, EC 2.3.1.179). Catalysed by 3-oxoacyl-[acyl-carrier-protein] synthase II: fabF.
  3-Oxostearoyl-[acp] => (3R)-3-Hydroxyoctadecanoyl-[acyl-carrier protein]. 3-Oxostearoyl-[acp] + NADPH + H+ <=> (3R)-3-Hydroxyoctadecanoyl-[acyl-carrier protein] + NADP+ (R07763, EC 1.1.1.100). Catalysed by 3-oxoacyl-[acyl-carrier protein] reductase: fabG.
  (2E)-Octadecenoyl-[acp] => Octadecanoyl-[acyl-carrier protein]. (2E)-Octadecenoyl-[acp] + NADH + H+ <=> Octadecanoyl-[acyl-carrier protein] + NAD+ (R07765, EC 1.3.1.9). Catalysed by enoyl-[acyl-carrier protein] reductase I: CGC64_07250; enoyl-[acyl-carrier protein] reductase II: CGC64_16045.

Modules complete in this genome
  beta-Oxidation, acyl-CoA synthesis (M00086)
  Fatty acid biosynthesis, elongation (M00083)
